ecModel (SysBioChalmers/EnzymeConstrained_humanModels): Heme degradation
Organism: Homo sapiens
5 reactions and 2 genes.

- 5 H+ + heme + 3 NADPH + 3 O2 → pmet_HOXG in the cytosol. Heme Oxygenase 1 (arm), encoded by HMOX1 or HMOX2.
- pmet_HOXG [cytosol] + 0.0047646 prot_P09601 [extracellular] → biliverdin [cytosol] + CO [cytosol] + Fe2+ [cytosol] + 3 H2O [cytosol] + 3 NADP+ [cytosol]. Heme Oxygenase 1 (No1), encoded by HMOX1.
- pmet_HOXG [cytosol] + 0.0047646 prot_P30519 [extracellular] → biliverdin [cytosol] + CO [cytosol] + Fe2+ [cytosol] + 3 H2O [cytosol] + 3 NADP+ [cytosol]. Heme Oxygenase 1 (No2), encoded by HMOX2.
- bilirubin + UDP-glucuronate → bilirubin-monoglucuronoside + UDP in the cytosol. UDP-Glucuronosyltransferase 1-10 Precursor, Cytosol, no gene assigned.
- bilirubin-monoglucuronoside + UDP → bilirubin + UDP-glucuronate in the cytosol. UDP-Glucuronosyltransferase 1-10 Precursor, Cytosol (reversible), no gene assigned.